817.86 (emmamglass/PATHGENN): Reactions with no subsystem
Organism: Bacteroides fragilis
100 reactions and 197 genes.
Identifiers like stha:NCTC11429_05170 are KEGG genes, often of other species, which seem to stand in for this genome's matching genes.

1. Pled (rxn26310_c), EC 2.7.7.65
   2 GTP <=> cdiGMP + 2 PPi + 2 H+  (cytosol)
   Genes: stha:NCTC11429_05170 or kst:KSMBR1_1896 or pcm:AY601_2202 or pep:AQ505_20000 or caby:Cabys_1654 or nap:C3L23_00405 or mpc:Mar181_1915 or tjr:TherJR_1765 or mfz:AOB57_012800 or pek:FFJ24_001360 or smiz:4412673_01428 or gba:J421_2715 or mai:MICA_2186 or jaz:YQ44_17620 or sua:Saut_1873 or fln:FLA_1421 or sbx:CA265_01480

2. Phosphodiesterase (Misleading) (rxn26073_c), EC 3.1.4.52
   H2O + cdiGMP <=> 5'-Phosphoguanylyl(3'->5')guanosine + H+  (cytosol)
   Genes: vqi:CCZ37_04540

3. N-Acetylmuramoyl-Ala amidohydrolase (rxn02875_c), EC 3.5.1.28
   N-Acetylmuramoyl-Ala + H2O <=> N-Acetyl-D-muramoate + L-Alanine  (cytosol)
   Genes: bst:GYO_0252 or asm:MOUSESFB_0218 or hals:D7D81_17375 or bfr:BF3823 or agd:FRZ59_04470 or btm:MC28_4469 or lys:LBYS11_15145 or aap:NT05HA_0610 or aso:SFBmNL_00249 or afla:FHG64_01435 or bfs:BF9343_3263 or bfs:BF9343_2698 or gmc:GY4MC1_0317 or ssr:SALIVB_1124 or cth:Cthe_0605

4. Protein biosynthesis (protein_rxn)
   0.5 L-Alanine + 0.25 L-Arginine + 0.5 L-Asparagine + 0.5 L-Aspartate + 0.05 L-Cysteine + 0.25 L-Glutamine + 0.5 L-Glutamate + 0.5 Glycine + 0.05 L-Histidine + 0.5 L-Isoleucine + 0.5 L-Leucine + 0.5 L-Lysine + 0.25 L-Methionine + 0.5 L-Phenylalanine + 0.25 L-Proline + 0.5 L-Serine + 0.5 L-Threonine + 0.05 L-Tryptophan + 0.25 L-Tyrosine + 0.5 L-Valine + H2O + 20 ATP => Protein biosynthesis + 20 ADP + 20 Phosphate  (cytosol)

5. Biomass Reaction (biomass_GmNeg)
   0.4 Protein biosynthesis + 0.15 RNA transcription + 0.05 DNA replication + 0.05 Lipid + 0.2 Cofactor Pool + 20 H2O + 20 ATP => Biomass + 20 ADP + 20 Phosphate  (cytosol)

6. 1.3.1.10-RXN (rxn37889_c), EC 1.3.1.104, 1.3.1.39
   Acyl-[acyl-carrier protein] + NADP <=> trans-2,3-Dehydroacyl-[acyl-carrier protein] + NADPH + H+  (cytosol)
   Genes: bfr:BF0972

7. CTP:tRNA cytidylyltransferase (rxn16221_c), EC 2.7.7.72
   CTP + tRNA with a 3' cytidine <=> tRNA with a 3' CC + PPi + H+  (cytosol)
   Genes: gfo:GFO_2283 or dba:Dbac_1254

8. ATP:tRNA adenylyltransferase (rxn16223_c), EC 2.7.7.72
   tRNA with a 3' CC + ATP <=> tRNA with a 3' CCA end + PPi + H+  (cytosol)
   Genes: gfo:GFO_2283 or dba:Dbac_1254

9. dTDPglucose 4-epimerase (rxn32605_c), EC 5.1.3.2
   dTDPglucose <=> dTDP-galactose  (cytosol)
   Genes: bfr:BF2592 or bvs:BARVI_07710 or dsx:GD604_01460 or mdn:JT25_008190 or fcr:HYN56_01755 or bic:LMTR13_10810 or bfb:VU15_06460

10. Se-Adenosylselenohomocysteine hydrolase (rxn03378_c), EC 3.3.1.1
   Se-Adenosylselenohomocysteine + H2O <=> Selenohomocysteine + Adenosine  (cytosol)
   Genes: bfr:BF4468

11. Melibiose Galactohydrolase (Glc-A) (rxn34775_c)
   H2O + Melibiose <=> Galactose + ALPHA-D-GLUCOSE  (cytosol)
   Genes: bfs:BF9343_4081 or sphn:BV902_06600 or bfs:BF9343_1347 or bfs:BF9343_0475 or bfs:BF9343_0230

12. B-Galactosidase (rxn29965_c), EC 3.2.1.108, 3.2.1.23
   D-Glucose + Galactose => LACT + H2O  (cytosol)
   Genes: fgl:EM308_03155 or alus:STSP2_02551 or bfb:VU15_01205 or bfs:BF9343_0029 or bfr:BF3244 or alus:STSP2_02465 or bfg:BF638R_3232 or vbl:L21SP4_02132 or bfb:VU15_03025 or bfs:BF9343_1733 or bfs:BF9343_1591 or tsc:TSC_c19250 or bfb:VU15_03950 or ttj:TTHB032 or bfs:BF9343_0156 or lrs:PX52LOC_03356 or pmw:B2K_29645 or alus:STSP2_02529 or ctx:Clo1313_2861 or grc:GI584_08315 or pgs:CPT03_12245 or bcac:CGC64_03275 or ttf:THTE_2820 or luo:HHL09_23130

13. 4-O-beta-D-mannopyranosyl-D-glucopyranose:phosphate alpha-D-mannosyltransferase (rxn16788_c), EC 2.4.1.281
   D-Mannose1-phosphate + ALPHA-D-GLUCOSE => (Glc)1 (Man)1 + Phosphate  (cytosol)
   Genes: bfs:BF9343_0737 or rmr:Rmar_2440

14. Cyanoglycoside glucohydrolase (rxn32425_c), EC 3.2.1.21
   Cyanoglycoside + H2O <=> Cyanohydrin + D-Glucose  (cytosol)
   Genes: bfs:BF9343_0274 or ttu:TERTU_3750 or bfr:BF4372 or dun:FDZ78_00815 or salh:HMF8227_00894 or bfg:BF638R_0824 or bis:DXK01_002960 or bfs:BF9343_2813 or bfs:BF9343_2818 or bfr:BF0940 or bfb:VU15_03505 or bfb:VU15_01260

15. ATP:adenylylsulfate 3'-phosphotransferase (rxn03372_c), EC 2.7.1.25
   Adenylylselenate + ATP <=> 3'-Phosphoadenylylselenate + ADP + H+  (cytosol)
   Genes: bfs:BF9343_1594 or aol:S58_11700 or fer:FNB15_04195 or bbt:BBta_6984 or alus:STSP2_00020 or taz:TREAZ_1731

16. (FeFe)-hydrogenase (rxn35454_c), EC 1.12.7.2, 1.12.99.-
   2 Reducedferredoxin + 2 H+ <=> 2 Oxidizedferredoxin + H2  (cytosol)
   Genes: atm:ANT_22050 or nth:Nther_0884 or mfo:Metfor_0144

17. 2-oxoglutarate synthase (rxn31312_c), EC 1.2.7.3
   CO2 + H+ + Succinyl-CoA + Reducedferredoxin <=> CoA + 2-Oxoglutarate + Oxidizedferredoxin  (cytosol)
   Genes: bfr:BF4440 or bfr:BF1645 or bfr:BF1648 or tsh:Tsac_2162 or bfr:BF1646 or bfr:BF1649 or cex:CSE_02150 or bfr:BF4441

18. 3'(2'),5'-BISPHOSPHATE-NUCLEOTIDASE-RXN (rxn32810_c), EC 3.1.3.7
   H2O + Adenosine 3-5-bisphosphate => Phosphate + AMP  (cytosol)
   Genes: kst:KSMBR1_2007 or dat:HRM2_10850 or bfr:BF1665 or bfr:BF3900

19. Histidinol dehydrogenase (rxn28381_c), EC 1.1.1.23
   H2O + 2 NAD + L-Histidinol <=> 2 NADH + 3 H+ + L-Histidine  (cytosol)
   Genes: tpi:TREPR_3204 or bfs:BF9343_2943

20. Cytochrome C Oxidase (rxn33884_c), EC 1.7.2.1, 1.9.3.1
   O2 + 4 H+ + 4 Cytochrome c2+ <=> 2 H2O + 4 Cytochrome c3+  (cytosol)
   Genes: bul:BW21_3430 or hhy:Halhy_4875 or buz:AYM40_01460 or bgo:BM43_1044 or bue:BRPE67_ACDS02010

21. rxn02425 (rxn02425_c)
   L-methylmalonyl-CoA + H2O => Methylmalonate + CoA + H+  (cytosol)
   Genes: spot:G6548_17045

22. (S)-2-Acetolactate pyruvate-lyase (carboxylating) (rxn34626_c), EC 2.2.1.6
   2-Hydroxyethyl-ThPP + Pyruvate <=> (2S)-2-hydroxy-2-methyl-3-oxobutanoate + TPP  (cytosol)
   Genes: bfr:BF3761 or bfr:BF3762

23. (S)-2-Aceto-2-hydroxybutanoate pyruvate-lyase (carboxylating) (rxn31792_c), EC 2.2.1.6
   2-Oxobutyrate + 2-Hydroxyethyl-ThPP <=> 2-Aceto-2-hydroxybutanoate + TPP  (cytosol)
   Genes: bfr:BF3761 or bfr:BF3762

24. 2-Acetolactate pyruvate-lyase (carboxylating) (rxn33391_c), EC 2.2.1.6
   Pyruvate + 2-Hydroxyethyl-ThPP <=> TPP + ALCTT  (cytosol)
   Genes: bfr:BF3761 or bfr:BF3762

25. Udp Glucose Nad 6 Oxidoreductase (rxn31394_c)
   H2O + NAD + UDP-glucose => NADH + 4 H+ + UDPglucuronate  (cytosol)
   Genes: bfs:BF9343_1478 or bfr:BF2297 or bfg:BF638R_1541 or bfr:BF3920

26. Alpha-D-Glucuronate:N-Acetyl-Beta-D-Galactosaminyl-(1->4)-Beta-D-Glucuronosyl-Proteoglycan 3-Beta-Glucuronosyltransferase (rxn07241_c), EC 2.4.1.226
   N-Acetyl-beta-D-galactosaminyl-(1->4)-beta-D- glucuronosylproteoglycan + UDPglucuronate <=> beta-D-Glucuronosyl-(1->3)-N-acetyl-beta-D-galactosaminyl-(1->4)- beta-D-glucuronosylproteoglycan + UDP  (cytosol)
   Genes: pmu:PM0775 or this:HZT40_01845 or this:HZT40_01820 or ag:BAC00523 or cph:Cpha266_2341

27. Fadh2:Nad+ Oxidoreductase (rxn08458_c), EC 1.5.1.37
   NADH + FAD + H+ <=> FADH2 + NAD  (cytosol)
   Genes: psil:PMA3_18105

28. Reduced-Riboflavin:Nad+ Oxidoreductase (rxn08521_c), EC 1.5.1.30, 1.5.1.41
   NADH + 2 H+ + Riboflavin <=> Reduced riboflavin + NAD  (cytosol)
   Genes: psil:PMA3_18105

29. GDP-mannose:GlcA-beta-(1->2)-D-Man-alpha-(1->3)-D-Glc-beta-(1->4)-D-Glc-alpha-1-diphospho-ditrans,octacis-undecaprenol 4-beta-mannosyltransferase (rxn16582_c), EC 2.4.1.251
   D-GlcA-beta-(1->2)-D-Man-alpha-(1->3)-D-Glc-beta-(1->4)-D-Glc-alpha-1-diphospho-ditrans,octacis-undecaprenol + GDP-mannose <=> D-Man-beta-(1,4)- GlcA-beta-(1,2)-D-Man-alpha-(1,3)-D-Glc-beta-(1,4)-Glc-alpha-1-diphosphoundecaprenol + GDP  (cytosol)
   Genes: mik:FOE78_04005 or bvs:BARVI_07010

30. UDP-N-acetyl-D-glucosamine:protein-O-beta-N-acetyl-D-glucosaminyl transferase (rxn16520_c), EC 2.4.1.255
   [Protein]-L-serine + UDP-N-acetylglucosamine <=> [Protein]-3-O-(N-acetyl-D-glucosaminyl)-L-serine + UDP  (cytosol)
   Genes: cyp:PCC8801_3267 or pft:JBW_01759 or puf:UFO1_2904

31. Hydrogen Sulfide Nadp Oxidoreductase (rxn31408_c)
   3 H2O + NADP + H2S <=> Sulfite + NADPH + 5 H+  (cytosol)
   Genes: vig:BKP57_10265 or azc:AZC_1828 or hhf:E2K99_05315 or rpc:RPC_0660

32. O3-Acetyl-L-serine acetate-lyase (adding hydrogen sulfide) (rxn33241_c), EC 2.5.1.47, 2.5.1.49
   H2S2O3 + O-Acetyl-L-serine + trdrd <=> Acetate + H+ + Sulfite + L-Cysteine + trdox  (cytosol)
   Genes: deu:DBW_0252 or bfs:BF9343_3165 or bfr:BF1406 or bfr:BF4576 or pfla:Pflav_073950 or bfr:BF3545 or bfr:BF0991

33. 2-dehydro-L-idonate:NADP+ 5-oxidoreductase (rxn15833_c), EC 1.1.1.274
   2-Dehydro-D-galactonate + NADP <=> 2,5-diketo-D-gluconate + NADPH + H+  (cytosol)
   Genes: asg:FB03_06435 or bfs:BF9343_2041 or bdo:EL88_22440

34. Monocarboxylic acid amide amidohydrolase (rxn06522_c), EC 3.5.1.4
   Monocarboxylic acid amide + H2O <=> Carboxylic acid + NH3  (cytosol)
   Genes: vei:Veis_0353 or lagg:B0E33_10030

35. glutathione-disulfide reductase (rxn34789_c), EC 1.8.1.7
   NADH + H+ + Oxidized glutathione <=> NAD + 2 GSH  (cytosol)
   Genes: llm:llmg_2331

36. Alpha-Amylase, Amy3, Putative / 1,4-Alpha-D-Glucan Glucanohydrolase, Putative (rxn31228_c), EC 3.2.1.1
   Starch <=> Dextrin  (cytosol)
   Genes: bfr:BF3209 or bfb:VU15_04290 or gct:GC56T3_2854

37. R05617_c (rxn31476_c)
   14 Farnesylfarnesylgeraniol + 37 1-4-Dihydroxy-2-naphthoate <=> 27 CO2 + 14 PPi + 135 H+ + 47 2dmmq7  (cytosol)
   Genes: bfr:BF3710

38. ATP:N-acetyl-D-glucosamine 1-phosphotransferase (rxn15882_c), EC 2.7.1.162
   ATP + N-Acetyl-beta-D-glucosamine <=> 2-acetamido-2-deoxy-1-O-phosphonato-alpha-D-glucopyranose + ADP + H+  (cytosol)
   Genes: rva:Rvan_3095

39. ATP:N-acetyl-D-hexosamine 1-phosphotransferase (rxn15880_c), EC 2.7.1.162
   N-Acetyl-D-hexosamine + ATP <=> 2-acetamido-2-deoxy-1-O-phosphonato-alpha-D-glucopyranose + ADP + H+  (cytosol)
   Genes: blm:BLLJ_1622

40. Fructokinase (rxn33497_c), EC 2.7.1.1, 2.7.1.4
   ATP + D-Fructose <=> ADP + H+ + D-fructose-6-phosphate  (cytosol)
   Genes: bfs:BF9343_0135 or bme:BMEI1779 or bfr:BF3340 or bfr:BF2523

41. Os03g0599800 protein (rxn21936_c), EC 5.4.99.30
   UDP-L-arabinofuranose <=> UDP-L-arabinose  (cytosol)
   Genes: masw:AM586_07400

42. NADH:(quinone-acceptor) oxidoreductase (rxn06429_c), EC 1.6.5.2
   Vitamin K + NADH + H+ <=> Reduced Vitamin K + NAD  (cytosol)
   Genes: saci:Sinac_3880

43. tRNA-guanine:queuine tRNA-ribosyltransferase (rxn06485_c), EC 2.4.2.29
   Base Q + tRNA guanine <=> tRNA queuine + Guanine  (cytosol)
   Genes: bfs:BF9343_2309 or psf:PSE_3210

44. 4-amino-4-deoxy-alpha-L-arabinopyranosyl ditrans,octacis-undecaprenyl phosphate:KDO2-lipid A 4-amino-4-deoxy-alpha-L-arabinopyranosyltransferase (rxn16623_c), EC 2.4.2.43
   Undecaprenyl phosphate alpha-L-Ara4N + kdo2-lipid a <=> alpha-Kdo-(2->4)-alpha-Kdo-(2->6)-[4-P-L-Ara4N]-lipid A + (2Z,6Z,10Z,14Z,18Z,22Z,26Z,30Z,34E,38E)-3,7,11,15,19,23,27,31,35,39,43-undecamethyltetratetraconta-2,6,10,14,18,22,26,30,34,38,42-undecaen-1-yl phosphate  (cytosol)
   Genes: oaq:DZC78_05535 or dsa:Desal_2867 or alm:AO498_13515

45. UDP-glucose:ditrans,octacis-undecaprenyl-phosphate glucose phosphotransferase (rxn16485_c), EC 2.7.8.31
   (2Z,6Z,10Z,14Z,18Z,22Z,26Z,30Z,34E,38E)-3,7,11,15,19,23,27,31,35,39,43-undecamethyltetratetraconta-2,6,10,14,18,22,26,30,34,38,42-undecaen-1-yl phosphate + UDP-glucose <=> alpha-D-Glucopyranosyl-diphospho-ditrans,octacis-undecaprenol + UMP  (cytosol)
   Genes: bic:LMTR13_09660 or pbor:BSF38_00473 or btho:Btheta7330_02882 or bfs:BF9343_2695

46. Undecaprenyl Phosphate-Alpha-L-Ara4N Transferase (rxn22826_c), EC 2.4.2.43
   Lipid IV(A) + Undecaprenyl phosphate alpha-L-Ara4N <=> Lipid IIA + (2Z,6Z,10Z,14Z,18Z,22Z,26Z,30Z,34E,38E)-3,7,11,15,19,23,27,31,35,39,43-undecamethyltetratetraconta-2,6,10,14,18,22,26,30,34,38,42-undecaen-1-yl phosphate  (cytosol)
   Genes: oaq:DZC78_05535 or dsa:Desal_2867 or alm:AO498_13515

47. Undecaprenyl Phosphate-Alpha-L-Ara4N Transferase (rxn22827_c), EC 2.4.2.43
   kdo2-lipid iva + Undecaprenyl phosphate alpha-L-Ara4N <=> 4'-alpha-L-Ara4N-alpha-KDO-(2->4)-alpha-KDO-(2->6)-lipid IVA + (2Z,6Z,10Z,14Z,18Z,22Z,26Z,30Z,34E,38E)-3,7,11,15,19,23,27,31,35,39,43-undecamethyltetratetraconta-2,6,10,14,18,22,26,30,34,38,42-undecaen-1-yl phosphate  (cytosol)
   Genes: oaq:DZC78_05535 or dsa:Desal_2867 or alm:AO498_13515

48. GDP-mannose:D-Glc-beta-(1->4)-Glc-alpha-1-diphospho-ditrans,octacis-undecaprenol 3-alpha-mannosyltransferase (rxn16581_c), EC 2.4.1.252
   D-Glc-beta-(1->4)-Glc-alpha-1-diphospho-ditrans,octacis-undecaprenol + GDP-mannose <=> D-Man-alpha-(1->3)-D-Glc-beta-(1->4)-D-Glc-alpha-1-diphospho-ditrans,octacis-undecaprenol + GDP  (cytosol)
   Genes: mmb:Mmol_1788

49. 2-Propyn-1-al:NAD+ oxidoreductase (rxn32956_c), EC 1.2.1.3
   2-Propyn-1-al + H2O + NAD <=> Propynoate + NADH + 2 H+  (cytosol)
   Genes: sld:T261_0279

50. R05659 (rxn15544_c)
   2-Inosose => D-2,3-Diketo 4-deoxy-epi-inositol + H2O  (cytosol)
   Genes: tez:BKM78_09430

51. Cellobiose 2-epimerase (rxn15206_c), EC 5.1.3.11
   beta-Cellobiose <=> D-Glucosyl-D-mannose  (cytosol)
   Genes: bfs:BF9343_0739

52. biotin carboxylase (rxn34708_c), EC 6.3.4.14
   ATP + H2CO3 + Holo-[carboxylase] <=> Carboxybiotin-carboxyl-carrier protein + ADP + Phosphate + H+  (cytosol)
   Genes: bfs:BF9343_1544 or bfr:BF3529

53. Udp-N-Acetyl-D-Galactosamine:D-Glucuronyl-N-Acetyl-1,3-Beta-D-Galactosaminylproteoglycan Beta-1,4-N-Acetylgalactosaminyltransferase (rxn06741_c), EC 2.4.1.175
   D-Glucuronyl-N-acetyl-1,3-beta-D-galactosaminylproteoglycan + UDP-N-acetyl-D-galactosamine <=> N-Acetyl-beta-D-galactosaminyl-1,4-beta-D-glucuronyl-N-acetyl-1,3- beta-D-galactosaminylproteoglycan + UDP  (cytosol)
   Genes: pmu:PM0775 or this:HZT40_01845 or this:HZT40_01820 or ag:BAC00523 or cph:Cpha266_2341

54. Dihydrolipoamide Dehydrogenase (rxn38078_c), EC 1.8.1.4
   Dihydrolipoamide + NAD <=> NADH + H+ + Lipoamide  (cytosol)
   Genes: bfr:BF0024 or bfr:BF1618

55. 3-Methyl-2-Oxobutanoate:Lipoamide Oxidoreductase(Decarboxylating And Acceptor-2-Methylpropanoylating) (rxn30541_c), EC 1.2.4.4
   Lipoamide + H+ + 3-Methyl-2-oxobutanoate => S-(2-Methylpropionyl)-dihydrolipoamide + CO2  (cytosol)
   Genes: vbl:L21SP4_02476 or bfs:BF9343_1555 or sta:STHERM_c19760

56. 2-oxoisovalerate dehydrogenase, putative / 3-methyl-2-oxobutanoate dehydrogenase, putative / branched-chain alpha-keto acid dehydrogenase E1 alpha subunit, putative (rxn31250_c), EC 1.2.4.4
   2-Oxo-3-methylvalerate + H+ + Lipoamide <=> S-(2-Methylbutanoyl)-dihydrolipoamide + CO2  (cytosol)
   Genes: vbl:L21SP4_02476 or bfs:BF9343_1555 or sta:STHERM_c19760

57. tRNA containing 5-carboxymethylaminomethyl-2-thiouridine:oxygenoxidoreductase (rxn13976_c), EC 1.5.3.-
   tRNA containing cnm5s2U + H2O + O2 <=> tRNA containing 5-aminomethyl-2-thiouridine + H2O2 + Glyoxalate  (cytosol)
   Genes: shd:SUTH_02364

58. S-adenosyl-L-methionine:tRNA 5-methylaminomethyl-2-thiouridinemethyltransferase (rxn14216_c), EC 2.1.1.61
   tRNA containing 5-aminomethyl-2-thiouridine + S-Adenosyl-L-methionine <=> tRNA containing 5-methylaminomethyl-2-thiouridylate + S-Adenosyl-homocysteine + H+  (cytosol)
   Genes: shd:SUTH_02364

59. rxn03282 (rxn03282_c), EC 1.1.1.1
   5beta-Cholestane-3alpha,7alpha,26-triol + NAD <=> NADH + H+ + 3alpha,7alpha-Dihydroxy-5beta-cholestan-26-al  (cytosol)
   Genes: bfr:BF1290

60. 3alpha,7alpha-Dihydroxy-5beta-cholestan-26-al:NAD+ oxidoreductase (rxn33557_c), EC 1.2.1.3
   3alpha,7alpha-Dihydroxy-5beta-cholestan-26-al + H2O + NAD <=> 3alpha,7alpha-Dihydroxy-5beta-cholestanate + NADH + 2 H+  (cytosol)
   Genes: sld:T261_0279

61. Protein N6 Octanoyl Lysine Sulfur Sulfurtransferase (rxn31528_c)
   2 S + S-Adenosyl-L-methionine + Protein N6-(octanoyl)lysine <=> Protein N6-(lipoyl)lysine + L-Methionine + H+ + 5'-Deoxyadenosine  (cytosol)
   Genes: bfr:BF0976

62. Glycodeoxycholate amidohydrolase (rxn03094_c), EC 3.5.1.24
   Glycodeoxycholate + H2O <=> Deoxycholate + Glycine  (cytosol)
   Genes: adp:NCTC12871_00060

63. Taurodeoxycholate amidohydrolase (rxn03095_c), EC 3.5.1.24
   Taurodeoxycholate + H2O <=> Taurine + Deoxycholate  (cytosol)
   Genes: adp:NCTC12871_00060

64. [enzyme]-S-sulfanylcysteine:tRNA-uridine sulfurtransferase(ATP-hydrolysing) (rxn14132_c), EC 2.8.1.4
   tRNA uridine + C15812 + ATP <=> tRNA containing s2U + C15811 + PPi + AMP  (cytosol)
   Genes: bfs:BF9343_1277 or bfr:BF4001 or bfs:BF9343_0172

65. Glucose 6-Phosphate Dehydrogenase (G6P-A) (rxn35355_c), EC 1.1.1.49
   NADP + 6-O-phosphonato-alpha-D-glucopyranose <=> NADPH + H+ + 6-phospho-D-glucono-1-5-lactone  (cytosol)
   Genes: bfr:BF1854

66. 4-(phosphonooxy)threonine:NAD oxidoreductase (rxn11663_c), EC 1.1.1.262
   NAD + 4-(Phosphonooxy)-threonine => NADH + CO2 + 3-Amino-2-oxopropyl phosphate  (cytosol)
   Genes: bfr:BF1080

67. Atp:L-Selenomethione S-Adenosyltransferase (rxn03264_c), EC 2.5.1.6
   H2O + ATP + Selenomethionine <=> Se-Adenosylselenomethionine + Phosphate + PPi + H+  (cytosol)
   Genes: bfr:BF0061

68. acetyl-CoA:phosphinothricin N-acetyltransferase (rxn15875_c), EC 2.3.1.183
   L-2-Amino-4-(hydroxymethylphosphinyl)butanoate + Acetyl-CoA <=> N-Acetylphinothricin + CoA + H+  (cytosol)
   Genes: mmw:Mmwyl1_0488

69. Purine-Nucleoside:Phosphate Ribosyltransferase (rxn01684_c), EC 2.4.2.1
   Purine + Ribose 1-phosphate => Nebularine + Phosphate  (cytosol)
   Genes: bfr:BF3453

70. Aconitate Hydratase, Glyoxysome (rxn35518_c), EC 4.2.1.3
   Citrate <=> Isocitrate  (cytosol)
   Genes: bfs:BF9343_3450

71. Nicotinate Nucleotide Pyrophosphate Phosphoribosyltransferase Carboxylating (rxn31437_c)
   H+ + 5 PRPP + 3 Quinolinate => 13 CO + 6 PPi + 3 Nicotinate ribonucleotide  (cytosol)
   Genes: bfr:BF1469

72. Methanol Hydrogen Peroxide Oxidoreductase (rxn31397_c), EC 1.11.1.21, 1.11.1.6, 1.11.1.7
   H2O2 + Methanol => Formaldehyde + 2 H2O  (cytosol)
   Genes: bfr:BF1245

73. 4-amino-2-methyl-5-phosphomethylpyrimidine synthetase (rxn10095_c)
   H2O + AIR => 2 Formate + 4 H+ + 4-Amino-5-phosphomethyl-2-methylpyrimidine  (cytosol)

74. Cofactor Pool (cofactor_rxn)
   0.005 Mn2+ + 0.005 Na+ + 0.005 Ca2+ + 0.005 K+ + 0.005 BIOT + 0.005 PAN + 0.005 Pyridoxol + 0.005 Folate + 0.005 Nicotinamide + 0.005 ABEE + 0.005 Riboflavin + 0.005 Thiamin + 0.005 Co2+ + 0.005 Mg + 0.005 Fe2+ + 0.005 Cl- + 0.005 Acetyl-CoA + 0.0005 CoA + 0.0005 FAD + 0.005 NAD + 0.005 NADH + 0.005 NADP + 0.005 NADPH + 0.005 ATP + 0.005 ADP + 0.5 Phosphate + 0.005 PPi + 0.005 GTP + 0.005 GDP => Cofactor Pool  (cytosol)

75. ubiquinol:O2 oxidoreductase (rxn16346_c), EC 1.10.3.10, 1.10.3.11
   O2 + 2 QH2 => 2 H2O + 2 Q  (cytosol)

76. B-Ketoacyl Synthetase (Palmitate, N-C16:0) (rxn05291_c)
   14 NADPH + Acetyl-CoA + 20 H+ + 7 Malonyl-CoA => 6 H2O + 14 NADP + 8 CoA + 7 CO2 + Palmitate  (cytosol)

77. RNA transcription (rna_rxn)
   0.5 CTP + 0.5 UTP + 2 ATP + 0.5 GTP + H2O => RNA transcription + 2 ADP + 2 Phosphate + PPi  (cytosol)

78. glycerol-3-phosphate acyltransferase (C14:0) (rxn08547_c), EC 2.3.1.15
   Glycerol-3-phosphate + Myristoyl-ACP => ACP + 1-tetradecanoyl-sn-glycerol 3-phosphate  (cytosol)

79. 1-tetradecanoyl-sn-glycerol 3-phosphate O-acyltransferase (n-C14:0) (rxn08084_c), EC 2.3.1.51
   1-tetradecanoyl-sn-glycerol 3-phosphate + H+ + Myristoyl-ACP => 1,2-ditetradecanoyl-sn-glycerol 3-phosphate + ACP  (cytosol)

80. CDP-diacylglycerol synthetase (n-C14:0) (rxn08307_c), EC 2.7.7.41
   CTP + 1,2-ditetradecanoyl-sn-glycerol 3-phosphate => PPi + H+ + CDP-1,2-ditetradecanoylglycerol  (cytosol)

81. Phosphatidylglycerol synthase (n-C14:0) (rxn09109_c), EC 2.7.8.5
   CDP-1,2-ditetradecanoylglycerol + Glycerol-3-phosphate => Phosphatidylglycerophosphate ditetradecanoyl + CMP  (cytosol)

82. Lipid composition (lipid_rxn)
   0.005 Diglucosyl-1,2 dipalmitoylglycerol + 0.005 Diglucosyl-1,2 dimyristoylglycerol + 0.005 Monoglucosyl-1,2 dipalmitoylglycerol + 0.005 Phosphatidylglycerophosphate ditetradecanoyl + 0.005 Phosphatidylglycerophosphate dihexadecanoyl + 0.005 Phosphatidylglycerol dioctadecanoyl + 0.005 Monoglucosyl-1,2 dimyristoylglycerol => Lipid  (cytosol)

83. Phosphatidate phosphatase (n-C14:0) (rxn09063_c), EC 3.1.3.4
   H2O + 1,2-ditetradecanoyl-sn-glycerol 3-phosphate => Phosphate + H+ + 1,2-Diacyl-sn-glycerol ditetradecanoyl  (cytosol)

84. myristoyl-UDP-glucosyltransferase (monoglucosyl) (rxn10281_c)
   1,2-Diacyl-sn-glycerol ditetradecanoyl + UDP-glucose => Monoglucosyl-1,2 dimyristoylglycerol + UDP  (cytosol)

85. myristoyl-UDP-glucosyltransferase (diglucosyl) (rxn10272_c)
   UDP-glucose + Monoglucosyl-1,2 dimyristoylglycerol => UDP + Diglucosyl-1,2 dimyristoylglycerol  (cytosol)

86. DNA replication (dna_rxn)
   dATP + 0.5 dCTP + TTP + 0.5 dGTP + 4 ATP + H2O => DNA replication + 4 ADP + 4 Phosphate + PPi  (cytosol)

87. Fatty Acid Biosynthesis (N-C18:0) (rxn10954_c)
   16 NADPH + 15 H+ + Acetoacetyl-ACP + 7 Malonyl-acyl-carrierprotein- => 8 H2O + 16 NADP + 7 CO2 + 7 ACP + Octadecanoyl-ACP  (cytosol)

88. 1-octadecanoyl-sn-glycerol 3-phosphate O-acyltransferase (n-C18:0) (rxn08088_c), EC 2.3.1.51
   1-octadecanoyl-sn-glycerol 3-phosphate + Octadecanoyl-ACP + 2 H+ => 1,2-dioctadecanoyl-sn-glycerol 3-phosphate + ACP  (cytosol)

89. CDP-diacylglycerol synthetase (n-C18:0) (rxn08311_c), EC 2.7.7.41
   CTP + 1,2-dioctadecanoyl-sn-glycerol 3-phosphate => CDP-1,2-dioctadecanoylglycerol + PPi + H+  (cytosol)

90. Phosphatidylglycerol synthase (n-C18:0) (rxn09113_c), EC 2.7.8.5
   Glycerol-3-phosphate + CDP-1,2-dioctadecanoylglycerol => CMP + Phosphatidylglycerophosphate dioctadecanoyl  (cytosol)

91. phosphatidylglycerol phosphate phosphatase (n-C18:0) (rxn09106_c), EC 3.1.3.27
   Phosphatidylglycerophosphate dioctadecanoyl + H2O => Phosphatidylglycerol dioctadecanoyl + Phosphate + H+  (cytosol)

92. glycerol-3-phosphate acyltransferase (C18:0) (rxn08551_c), EC 2.3.1.15
   H+ + Glycerol-3-phosphate + Octadecanoyl-ACP => ACP + 1-octadecanoyl-sn-glycerol 3-phosphate  (cytosol)

93. Glycerol-3-Phosphate: Acyl-Coa Acyltransferase (16:0) (rxn10202_c), EC 2.3.1.15
   H+ + Glycerol-3-phosphate + Palmitoyl-CoA => CoA + 1-hexadecanoyl-sn-glycerol 3-phosphate  (cytosol)

94. palmitoyl-1-acylglycerol-3-phosphate O-acyltransferase (rxn10211_c), EC 2.3.1.51
   1-hexadecanoyl-sn-glycerol 3-phosphate + Palmitoyl-CoA => CoA + 1,2-dihexadecanoyl-sn-glycerol 3-phosphate  (cytosol)

95. Phosphatidate phosphatase (n-C16:0) (rxn09065_c), EC 3.1.3.4
   1,2-dihexadecanoyl-sn-glycerol 3-phosphate + H2O => 1,2-Diacyl-sn-glycerol dihexadecanoyl + Phosphate + H+  (cytosol)

96. palmitoyl-UDP-glucosyltransferase (monoglucosyl) (rxn10280_c)
   UDP-glucose + 1,2-Diacyl-sn-glycerol dihexadecanoyl => UDP + Monoglucosyl-1,2 dipalmitoylglycerol  (cytosol)

97. palmitoyl-UDP-glucosyltransferase (diglucosyl) (rxn10271_c)
   UDP-glucose + Monoglucosyl-1,2 dipalmitoylglycerol => UDP + Diglucosyl-1,2 dipalmitoylglycerol  (cytosol)

98. CDP-diacylglycerol synthetase (n-C16:0) (rxn08309_c), EC 2.7.7.41
   CTP + 1,2-dihexadecanoyl-sn-glycerol 3-phosphate => PPi + H+ + CDP-1,2-dihexadecanoylglycerol  (cytosol)

99. Phosphatidylglycerol synthase (n-C16:0) (rxn09111_c), EC 2.7.8.5
   CDP-1,2-dihexadecanoylglycerol + Glycerol-3-phosphate => Phosphatidylglycerophosphate dihexadecanoyl + CMP  (cytosol)

100. Hydrogen selenide:NADP+ oxidoreductase (rxn06418_c), EC 1.8.1.2
   3 H2O + 3 NADPH + Selenide => 3 NADP + 10 H+ + Selenite  (cytosol)

Genes: stha:NCTC11429_05170, kst:KSMBR1_1896, pcm:AY601_2202, pep:AQ505_20000, caby:Cabys_1654, nap:C3L23_00405, mpc:Mar181_1915, tjr:TherJR_1765, mfz:AOB57_012800, pek:FFJ24_001360, smiz:4412673_01428, gba:J421_2715, mai:MICA_2186, jaz:YQ44_17620, sua:Saut_1873, fln:FLA_1421, sbx:CA265_01480, vbl:L21SP4_02476, bfs:BF9343_1555, sta:STHERM_c19760, bst:GYO_0252, asm:MOUSESFB_0218, hals:D7D81_17375, bfr:BF3823, agd:FRZ59_04470, btm:MC28_4469, lys:LBYS11_15145, aap:NT05HA_0610, aso:SFBmNL_00249, afla:FHG64_01435, bfs:BF9343_3263, bfs:BF9343_2698, gmc:GY4MC1_0317, ssr:SALIVB_1124, cth:Cthe_0605, bfr:BF0972, fgl:EM308_03155, alus:STSP2_02551, bfb:VU15_01205, bfs:BF9343_0029, bfr:BF3244, alus:STSP2_02465, bfg:BF638R_3232, vbl:L21SP4_02132, bfb:VU15_03025, bfs:BF9343_1733, bfs:BF9343_1591, tsc:TSC_c19250, bfb:VU15_03950, ttj:TTHB032, bfs:BF9343_0156, lrs:PX52LOC_03356, pmw:B2K_29645, alus:STSP2_02529, ctx:Clo1313_2861, grc:GI584_08315, pgs:CPT03_12245, bcac:CGC64_03275, ttf:THTE_2820, luo:HHL09_23130, gfo:GFO_2283, dba:Dbac_1254, bfr:BF2592, bvs:BARVI_07710, dsx:GD604_01460, mdn:JT25_008190, fcr:HYN56_01755, bic:LMTR13_10810, bfb:VU15_06460, bfr:BF4468, bfs:BF9343_4081, sphn:BV902_06600, bfs:BF9343_1347, bfs:BF9343_0475, bfs:BF9343_0230, bfs:BF9343_0274, ttu:TERTU_3750, bfr:BF4372, dun:FDZ78_00815, salh:HMF8227_00894, bfg:BF638R_0824, bis:DXK01_002960, bfs:BF9343_2813, bfs:BF9343_2818, bfr:BF0940, bfb:VU15_03505, bfb:VU15_01260, bfs:BF9343_1594, aol:S58_11700, fer:FNB15_04195, bbt:BBta_6984, alus:STSP2_00020, taz:TREAZ_1731, atm:ANT_22050, nth:Nther_0884, mfo:Metfor_0144, kst:KSMBR1_2007, dat:HRM2_10850, bfr:BF1665, bfr:BF3900, tpi:TREPR_3204, bfs:BF9343_2943, bul:BW21_3430, hhy:Halhy_4875, buz:AYM40_01460, bgo:BM43_1044, bue:BRPE67_ACDS02010, spot:G6548_17045, bfr:BF3761, bfr:BF3762, bfs:BF9343_1478, bfr:BF2297, bfg:BF638R_1541, bfr:BF3920, bfr:BF4440, bfr:BF1645, bfr:BF1648, tsh:Tsac_2162, bfr:BF1646, bfr:BF1649, cex:CSE_02150, bfr:BF4441, psil:PMA3_18105, mik:FOE78_04005, bvs:BARVI_07010, cyp:PCC8801_3267, pft:JBW_01759, puf:UFO1_2904, vig:BKP57_10265, azc:AZC_1828, hhf:E2K99_05315, rpc:RPC_0660, bfs:BF9343_0737, rmr:Rmar_2440, asg:FB03_06435, bfs:BF9343_2041, bdo:EL88_22440, deu:DBW_0252, bfs:BF9343_3165, bfr:BF1406, bfr:BF4576, pfla:Pflav_073950, bfr:BF3545, bfr:BF0991, vei:Veis_0353, lagg:B0E33_10030, llm:llmg_2331, bfr:BF3209, bfb:VU15_04290, gct:GC56T3_2854, bfr:BF3710, rva:Rvan_3095, bfs:BF9343_0135, bme:BMEI1779, bfr:BF3340, bfr:BF2523, masw:AM586_07400, bic:LMTR13_09660, pbor:BSF38_00473, btho:Btheta7330_02882, bfs:BF9343_2695, blm:BLLJ_1622, saci:Sinac_3880, bfs:BF9343_2309, psf:PSE_3210, oaq:DZC78_05535, dsa:Desal_2867, alm:AO498_13515, mmb:Mmol_1788, vqi:CCZ37_04540, sld:T261_0279, tez:BKM78_09430, bfs:BF9343_0739, bfs:BF9343_1544, bfr:BF3529, pmu:PM0775, this:HZT40_01845, this:HZT40_01820, ag:BAC00523, cph:Cpha266_2341, bfr:BF0024, bfr:BF1618, shd:SUTH_02364, bfr:BF1290, bfr:BF0976, adp:NCTC12871_00060, bfs:BF9343_1277, bfr:BF4001, bfs:BF9343_0172, bfr:BF1854, bfr:BF1080, bfr:BF0061, mmw:Mmwyl1_0488, bfr:BF3453, bfs:BF9343_3450, bfr:BF1469, bfr:BF1245